One subsystem of iCre1355_auto (pramotec/GSMN_chlamy), a genome-scale metabolic model of Chlamydomonas reinhardtii: 62 reactions and 30 genes.

1. 3-hydroxyacyl-[acyl-carrier-protein] dehydratase (n-C10:0), EC 2.3.1.-, 2.3.1.85, 2.3.1.86
   (R)-3-Hydroxydecanoyl-[acyl-carrier protein] <=> trans-Dec-2-enoyl-[acyl-carrier protein] + H2O  (chloroplast)
   Genes: Cre13.g577100.t1.2 and (Cre17.g722150.t1.2 or Cre03.g208050.t1.2)

2. enoyl-[acyl-carrier-protein] reductase (NADH) (n-C10:0), EC 2.3.1.-
   trans-Dec-2-enoyl-[acyl-carrier protein] + NADH + H+ => Decanoyl-ACP (n-C10:0ACP) + NAD+  (chloroplast)
   Genes: Cre13.g577100.t1.2 and (Cre17.g722150.t1.2 or Cre06.g294950.t1.1)

3. 3-oxoacyl-[acyl-carrier-protein] synthase (n-C12:0), EC 2.3.1.86
   Decanoyl-ACP (n-C10:0ACP) + Malonyl-[acyl-carrier protein] => 3-Oxododecanoyl-[acyl-carrier protein] + CO2 + acyl carrier protein  (chloroplast)
   Genes: Cre13.g577100.t1.2 and (Cre10.g438050.t1.1 or Cre17.g722150.t1.2 or Cre04.g216950.t1.2 or Cre07.g335300.t1.2 or (Cre11.g467723.t1.1 or Cre11.g467723.t2.1))

4. 3-oxoacyl-[acyl-carrier-protein] reductase (n-C12:0), EC 1.1.1.100, 2.3.1.-, 2.3.1.85
   3-Oxododecanoyl-[acyl-carrier protein] + NADPH + H+ <=> (R)-3-Hydroxydodecanoyl-[acyl-carrier protein] + NADP+  (chloroplast)
   Genes: Cre13.g577100.t1.2 and (Cre17.g722150.t1.2 or Cre03.g172000.t1.2 or Cre03.g213313.t1.1 or Cre01.g047600.t1.2)

5. 3-hydroxyacyl-[acyl-carrier-protein] dehydratase (n-C12:0), EC 2.3.1.-, 2.3.1.85, 2.3.1.86
   (R)-3-Hydroxydodecanoyl-[acyl-carrier protein] <=> trans-Dodec-2-enoyl-[acyl-carrier protein] + H2O  (chloroplast)
   Genes: Cre13.g577100.t1.2 and (Cre17.g722150.t1.2 or Cre03.g208050.t1.2)

6. enoyl-[acyl-carrier-protein] reductase (NADH) (n-C12:0), EC 2.3.1.-
   trans-Dodec-2-enoyl-[acyl-carrier protein] + NADH + H+ => Dodecanoyl-ACP (n-C12:0ACP) + NAD+  (chloroplast)
   Genes: Cre13.g577100.t1.2 and (Cre17.g722150.t1.2 or Cre06.g294950.t1.1)

7. 3-oxoacyl-[acyl-carrier-protein] synthase (n-C14:0), EC 2.3.1.86
   Dodecanoyl-ACP (n-C12:0ACP) + Malonyl-[acyl-carrier protein] => 3-Oxotetradecanoyl-[acyl-carrier protein] + CO2 + acyl carrier protein  (chloroplast)
   Genes: Cre13.g577100.t1.2 and (Cre10.g438050.t1.1 or Cre17.g722150.t1.2 or Cre04.g216950.t1.2 or Cre07.g335300.t1.2 or (Cre11.g467723.t1.1 or Cre11.g467723.t2.1))

8. 3-oxoacyl-[acyl-carrier-protein] reductase (n-C14:0), EC 1.1.1.100, 2.3.1.-, 2.3.1.85
   3-Oxotetradecanoyl-[acyl-carrier protein] + NADPH + H+ <=> (R)-3-Hydroxytetradecanoyl-[acyl-carrier protein] + NADP+  (chloroplast)
   Genes: Cre13.g577100.t1.2 and (Cre17.g722150.t1.2 or Cre03.g172000.t1.2 or Cre03.g213313.t1.1 or Cre01.g047600.t1.2)

9. 3-hydroxyacyl-[acyl-carrier-protein] dehydratase (n-C14:0), EC 2.3.1.-, 2.3.1.85, 2.3.1.86
   (R)-3-Hydroxytetradecanoyl-[acyl-carrier protein] <=> trans-Tetradec-2-enoyl-[acyl-carrier protein] + H2O  (chloroplast)
   Genes: Cre13.g577100.t1.2 and Cre17.g722150.t1.2

10. enoyl-[acyl-carrier-protein] reductase (NADH) (n-C14:0), EC 2.3.1.-
   trans-Tetradec-2-enoyl-[acyl-carrier protein] + NADH + H+ => Myristoyl-ACP (n-C14:0ACP) + NAD+  (chloroplast)
   Genes: Cre13.g577100.t1.2 and (Cre17.g722150.t1.2 or Cre06.g294950.t1.1)

11. 3-oxoacyl-[acyl-carrier-protein] synthase (n-C16:0), EC 2.3.1.86
   Myristoyl-ACP (n-C14:0ACP) + Malonyl-[acyl-carrier protein] => 3-Oxohexadecanoyl-[acyl-carrier protein] + CO2 + acyl carrier protein  (chloroplast)
   Genes: Cre13.g577100.t1.2 and (Cre10.g438050.t1.1 or Cre17.g722150.t1.2 or Cre04.g216950.t1.2 or Cre07.g335300.t1.2 or (Cre11.g467723.t1.1 or Cre11.g467723.t2.1))

12. 3-oxoacyl-[acyl-carrier-protein] reductase (n-C16:0), EC 1.1.1.100, 2.3.1.-, 2.3.1.85
   3-Oxohexadecanoyl-[acyl-carrier protein] + NADPH + H+ <=> R-3-hydroxypalmitoyl-[acyl-carrier protein] + NADP+  (chloroplast)
   Genes: Cre13.g577100.t1.2 and (Cre17.g722150.t1.2 or Cre03.g172000.t1.2 or Cre03.g213313.t1.1 or Cre01.g047600.t1.2)

13. 3-hydroxyacyl-[acyl-carrier-protein] dehydratase (n-C16:0), EC 2.3.1.-, 2.3.1.85, 2.3.1.86
   R-3-hydroxypalmitoyl-[acyl-carrier protein] <=> trans-Hexadec-2-enoyl-[acyl-carrier protein] + H2O  (chloroplast)
   Genes: Cre13.g577100.t1.2 and Cre17.g722150.t1.2

14. enoyl-[acyl-carrier-protein] reductase (NADH) (n-C16:0), EC 1.3.1.9
   trans-Hexadec-2-enoyl-[acyl-carrier protein] + NADH + H+ => Palmitoyl-ACP (n-C16:0ACP) + NAD+  (chloroplast)
   Genes: Cre13.g577100.t1.2 and (Cre17.g722150.t1.2 or Cre06.g294950.t1.1)

15. 3-oxoacyl-[acyl-carrier-protein] synthase (n-C18:0), EC 2.3.1.41
   Palmitoyl-ACP (n-C16:0ACP) + Malonyl-[acyl-carrier protein] => 3-Oxooctadecanoyl-[acyl-carrier protein] + acyl carrier protein + CO2  (chloroplast)
   Genes: Cre13.g577100.t1.2 and (Cre10.g438050.t1.1 or Cre17.g722150.t1.2 or Cre04.g216950.t1.2 or Cre07.g335300.t1.2 or (Cre11.g467723.t1.1 or Cre11.g467723.t2.1))

16. 3-oxoacyl-[acyl-carrier-protein] reductase (n-C18:0), EC 1.1.1.100
   3-Oxooctadecanoyl-[acyl-carrier protein] + NADPH + H+ => (R)-3-Hydroxyoctadecanoyl-[acyl-carrier protein] + NADP+  (chloroplast)
   Genes: Cre13.g577100.t1.2 and (Cre17.g722150.t1.2 or Cre03.g172000.t1.2 or Cre03.g213313.t1.1 or Cre01.g047600.t1.2)

17. 3-hydroxyacyl-[acyl-carrier-protein] dehydratase (n-C18:0), EC 2.3.1.-, 4.2.1.-, 4.2.1.61
   (R)-3-Hydroxyoctadecanoyl-[acyl-carrier protein] => trans-octadec-2-enoyl-[acyl-carrier protein] + H2O  (chloroplast)
   Genes: Cre13.g577100.t1.2 and Cre17.g722150.t1.2

18. enoyl-[acyl-carrier-protein] reductase (NADH) (n-C18:0), EC 1.3.1.9
   trans-octadec-2-enoyl-[acyl-carrier protein] + NADH + H+ => Octadecanoyl-ACP (n-C18:0ACP) + NAD+  (chloroplast)
   Genes: Cre13.g577100.t1.2 and (Cre17.g722150.t1.2 or Cre06.g294950.t1.1)

19. stearoyl-[acyl-carrier-protein] delta9-desaturase ((9Z)-n-C18:1)
   Octadecanoyl-ACP (n-C18:0ACP) + Oxidized ferredoxin + O2 + 4 NADPH => cis-octadec-9-enoyl-[acyl-carrier protein] ((9Z)-n-C18:1) + Reduced ferredoxin + 2 H2O + 4 NADP+  (chloroplast)
   Genes: Cre13.g577100.t1.2 and ((Cre17.g701700.t1.2 or Cre17.g701700.t2.1) or Cre14.g630883.t1.1) and (Cre16.g658400.t1.2 or Cre17.g700950.t1.2 or Cre03.g183850.t1.2 or Cre06.g306350.t1.2 or Cre07.g334800.t2.1)

20. oleoyl-[acyl-carrier-protein] hydrolase ((9Z)-n-C18:1)
   cis-octadec-9-enoyl-[acyl-carrier protein] ((9Z)-n-C18:1) + H2O => acyl carrier protein + octadecenoate (18:1(9Z)) + H+  (chloroplast)
   Genes: Cre13.g577100.t1.2 and (Cre06.g256750.t1.2 or Cre09.g388900.t1.2)

21. malonyl-CoA:[acyl-carrier-protein] S-malonyltransferase, EC 2.3.1.-, 2.3.1.0, 2.3.1.39
   Malonyl-CoA + acyl carrier protein <=> CoA + Malonyl-[acyl-carrier protein]  (chloroplast)
   Genes: Cre13.g577100.t1.2 and (Cre14.g621650.t1.1 or Cre17.g722150.t1.2 or Cre02.g088250.t1.2)

22. 3-oxoacyl-[acyl-carrier-protein] synthase (n-C10:0), EC 2.3.1.86
   Octanoyl-ACP (n-C8:0ACP) + Malonyl-[acyl-carrier protein] => 3-Oxodecanoyl-[acyl-carrier protein] + CO2 + acyl carrier protein  (chloroplast)
   Genes: Cre13.g577100.t1.2 and (Cre10.g438050.t1.1 or Cre17.g722150.t1.2 or Cre04.g216950.t1.2 or Cre07.g335300.t1.2 or (Cre11.g467723.t1.1 or Cre11.g467723.t2.1))

23. 3-oxoacyl-[acyl-carrier-protein] reductase (n-C10:0), EC 1.1.1.100, 2.3.1.-, 2.3.1.85
   3-Oxodecanoyl-[acyl-carrier protein] + NADPH + H+ <=> (R)-3-Hydroxydecanoyl-[acyl-carrier protein] + NADP+  (chloroplast)
   Genes: Cre13.g577100.t1.2 and (Cre17.g722150.t1.2 or Cre03.g172000.t1.2 or Cre03.g213313.t1.1 or Cre01.g047600.t1.2)

24. beta-ketoacyl-acyl-carrier-protein synthase III, EC 2.3.1.-, 2.3.1.179, 2.3.1.180
   Acetyl-CoA + acyl carrier protein => CoA + Acetyl-ACP  (chloroplast)
   Genes: Cre13.g577100.t1.2 and (Cre17.g722150.t1.2 or Cre04.g216950.t1.2)

25. beta-ketoacyl-ACP synthase, EC 2.3.1.-, 2.3.1.179, 2.3.1.180
   Acetyl-ACP + Malonyl-[acyl-carrier protein] => Acetoacetyl-ACP + CO2 + acyl carrier protein  (chloroplast)
   Genes: Cre13.g577100.t1.2 and (Cre10.g438050.t1.1 or Cre17.g722150.t1.2 or Cre04.g216950.t1.2 or Cre07.g335300.t1.2 or (Cre11.g467723.t1.1 or Cre11.g467723.t2.1))

26. 3-oxoacyl-[acyl-carrier-protein] reductase (n-C4:0), EC 1.1.1.100
   Acetoacetyl-ACP + NADPH + H+ <=> (R)-3-Hydroxybutanoyl-[acyl-carrier protein] + NADP+  (chloroplast)
   Genes: Cre13.g577100.t1.2 and (Cre17.g722150.t1.2 or Cre03.g172000.t1.2 or Cre03.g213313.t1.1 or Cre01.g047600.t1.2)

27. 3-hydroxyacyl-[acyl-carrier-protein] dehydratase (n-C4:0), EC 4.2.1.58
   (R)-3-Hydroxybutanoyl-[acyl-carrier protein] <=> But-2-enoyl-[acyl-carrier protein] + H2O  (chloroplast)
   Genes: Cre13.g577100.t1.2 and Cre17.g722150.t1.2

28. enoyl-[acyl-carrier-protein] reductase (NADH) (n-C4:0), EC 2.3.1.-
   But-2-enoyl-[acyl-carrier protein] + NADH + H+ => Butyryl-ACP (n-C4:0ACP) + NAD+  (chloroplast)
   Genes: Cre13.g577100.t1.2 and (Cre17.g722150.t1.2 or Cre06.g294950.t1.1)

29. 3-oxoacyl-[acyl-carrier-protein] synthase (n-C6:0), EC 2.3.1.86
   Butyryl-ACP (n-C4:0ACP) + Malonyl-[acyl-carrier protein] => 3-Oxohexanoyl-[acyl-carrier protein] + CO2 + acyl carrier protein  (chloroplast)
   Genes: Cre13.g577100.t1.2 and (Cre10.g438050.t1.1 or Cre17.g722150.t1.2 or Cre04.g216950.t1.2 or Cre07.g335300.t1.2 or (Cre11.g467723.t1.1 or Cre11.g467723.t2.1))

30. 3-oxoacyl-[acyl-carrier-protein] reductase (n-C6:0), EC 1.1.1.100, 2.3.1.-, 2.3.1.85
   3-Oxohexanoyl-[acyl-carrier protein] + NADPH + H+ <=> (R)-3-Hydroxyhexanoyl-[acyl-carrier protein] + NADP+  (chloroplast)
   Genes: Cre13.g577100.t1.2 and (Cre17.g722150.t1.2 or Cre03.g172000.t1.2 or Cre03.g213313.t1.1 or Cre01.g047600.t1.2)

31. 3-hydroxyacyl-[acyl-carrier-protein] dehydratase (n-C6:0), EC 2.3.1.-, 2.3.1.85, 2.3.1.86
   (R)-3-Hydroxyhexanoyl-[acyl-carrier protein] <=> trans-Hex-2-enoyl-[acyl-carrier protein] + H2O  (chloroplast)
   Genes: Cre13.g577100.t1.2 and Cre17.g722150.t1.2

32. enoyl-[acyl-carrier-protein] reductase (NADH) (n-C6:0), EC 2.3.1.-
   trans-Hex-2-enoyl-[acyl-carrier protein] + NADH + H+ => Hexanoyl-ACP (n-C6:0ACP) + NAD+  (chloroplast)
   Genes: Cre13.g577100.t1.2 and (Cre17.g722150.t1.2 or Cre06.g294950.t1.1)

33. 3-oxoacyl-[acyl-carrier-protein] synthase (n-C8:0), EC 2.3.1.86
   Hexanoyl-ACP (n-C6:0ACP) + Malonyl-[acyl-carrier protein] => 3-Oxooctanoyl-[acyl-carrier protein] + CO2 + acyl carrier protein  (chloroplast)
   Genes: Cre13.g577100.t1.2 and (Cre10.g438050.t1.1 or Cre17.g722150.t1.2 or Cre04.g216950.t1.2 or Cre07.g335300.t1.2 or (Cre11.g467723.t1.1 or Cre11.g467723.t2.1))

34. 3-oxoacyl-[acyl-carrier-protein] reductase (n-C8:0), EC 1.1.1.100, 2.3.1.-, 2.3.1.85
   3-Oxooctanoyl-[acyl-carrier protein] + NADPH + H+ <=> (R)-3-Hydroxyoctanoyl-[acyl-carrier protein] + NADP+  (chloroplast)
   Genes: Cre13.g577100.t1.2 and (Cre17.g722150.t1.2 or Cre03.g172000.t1.2 or Cre03.g213313.t1.1 or Cre01.g047600.t1.2)

35. 3-hydroxyacyl-[acyl-carrier-protein] dehydratase (n-C8:0), EC 2.3.1.-, 2.3.1.85, 2.3.1.86
   (R)-3-Hydroxyoctanoyl-[acyl-carrier protein] <=> trans-Oct-2-enoyl-[acyl-carrier protein] + H2O  (chloroplast)
   Genes: Cre13.g577100.t1.2 and (Cre17.g722150.t1.2 or Cre03.g208050.t1.2)

36. enoyl-[acyl-carrier-protein] reductase (NADH) (n-C8:0), EC 2.3.1.-
   trans-Oct-2-enoyl-[acyl-carrier protein] + NADH + H+ => Octanoyl-ACP (n-C8:0ACP) + NAD+  (chloroplast)
   Genes: Cre13.g577100.t1.2 and (Cre17.g722150.t1.2 or Cre06.g294950.t1.1)

37. fatty-acyl-ACP hydrolase (n-C8:0), EC 3.1.2.21
   Octanoyl-ACP (n-C8:0ACP) + H2O => acyl carrier protein + octanoate (n-C8:0) + H+  (chloroplast)
   Genes: Cre13.g577100.t1.2 and (Cre06.g256750.t1.2 or Cre09.g388900.t1.2)

38. enoyl-[acyl-carrier-protein] reductase (NADPH) (n-C8:0), EC 2.3.1.86
   trans-Oct-2-enoyl-[acyl-carrier protein] + NADPH + H+ => Octanoyl-ACP (n-C8:0ACP) + NADP+  (chloroplast)
   Genes: Cre13.g577100.t1.2 and (Cre01.g035350.t1.2 or Cre17.g722150.t1.2)

39. enoyl-[acyl-carrier-protein] reductase (NADPH) (n-C6:0), EC 2.3.1.86
   trans-Hex-2-enoyl-[acyl-carrier protein] + NADPH + H+ => Hexanoyl-ACP (n-C6:0ACP) + NADP+  (chloroplast)
   Genes: Cre13.g577100.t1.2 and (Cre01.g035350.t1.2 or Cre17.g722150.t1.2)

40. enoyl-[acyl-carrier-protein] reductase (NADPH) (n-C4:0), EC 2.3.1.86
   But-2-enoyl-[acyl-carrier protein] + NADPH + H+ => Butyryl-ACP (n-C4:0ACP) + NADP+  (chloroplast)
   Genes: Cre01.g035350.t1.2 and Cre13.g577100.t1.2

41. 3-oxoacyl-[acyl-carrier-protein] synthase ((11Z)-n-C18:1), EC 2.3.1.179
   cis-hexadec-9-enoyl-[acyl-carrier protein] ((9Z)-n-C16:1) + Malonyl-[acyl-carrier protein] + H+ => 3-oxo-cis-vacc-11-enoyl-[acyl-carrier protein] + acyl carrier protein + CO2  (chloroplast)
   Genes: Cre13.g577100.t1.2 and (Cre10.g438050.t1.1 or Cre17.g722150.t1.2 or Cre04.g216950.t1.2 or Cre07.g335300.t1.2 or (Cre11.g467723.t1.1 or Cre11.g467723.t2.1))

42. 3-oxoacyl-[acyl-carrier-protein] reductase ((11Z)-n-C18:1), EC 1.1.1.100
   3-oxo-cis-vacc-11-enoyl-[acyl-carrier protein] + NADPH => (R)-3-hydroxy-cis-vacc-11-enoyl-[acyl-carrier protein] + NADP+  (chloroplast)
   Genes: Cre13.g577100.t1.2 and (Cre17.g722150.t1.2 or Cre03.g172000.t1.2 or Cre03.g213313.t1.1 or Cre01.g047600.t1.2)

43. 3-hydroxyacyl-[acyl-carrier-protein] dehydratase ((11Z)-n-C18:1), EC 4.2.1.61
   (R)-3-hydroxy-cis-vacc-11-enoyl-[acyl-carrier protein] => H2O + trans-3-cis-11-vacceoyl-[acyl-carrier protein]  (chloroplast)
   Genes: Cre13.g577100.t1.2 and Cre17.g722150.t1.2

44. enoyl-[acyl-carrier-protein] reductase (NADH) ((11Z)-n-C18:1), EC 1.3.1.9
   trans-3-cis-11-vacceoyl-[acyl-carrier protein] + NADH + H+ => cis-octadec-11-enoyl-[acyl-carrier protein] ((11Z)-n-C18:1) + NAD+  (chloroplast)
   Genes: Cre13.g577100.t1.2 and (Cre17.g722150.t1.2 or Cre06.g294950.t1.1)

45. oleoyl-[acyl-carrier-protein] hydrolase ((11Z)-n-C18:1), EC 3.1.2.14
   cis-octadec-11-enoyl-[acyl-carrier protein] ((11Z)-n-C18:1) + H2O => acyl carrier protein + octadecenoate (18:1(11Z)) + H+  (chloroplast)
   Genes: Cre13.g577100.t1.2 and (Cre06.g256750.t1.2 or Cre09.g388900.t1.2)

46. enoyl-[acyl-carrier-protein] reductase (NADPH) ((11Z)-n-C18:1), EC 1.3.1.10
   trans-3-cis-11-vacceoyl-[acyl-carrier protein] + NADPH + H+ => cis-octadec-11-enoyl-[acyl-carrier protein] ((11Z)-n-C18:1) + NADP+  (chloroplast)
   Genes: Cre13.g577100.t1.2 and (Cre01.g035350.t1.2 or Cre17.g722150.t1.2)

47. fatty-acyl-ACP hydrolase (n-C18:0), EC 3.1.2.14
   Octadecanoyl-ACP (n-C18:0ACP) + H2O => acyl carrier protein + octadecanoate (n-C18:0) + H+  (chloroplast)
   Genes: Cre13.g577100.t1.2 and (Cre17.g722150.t1.2 or Cre06.g256750.t1.2 or Cre09.g388900.t1.2)

48. acyl-[acyl-carrier-protein] delta9-desaturase ((9Z)-n-C16:1)
   Palmitoyl-ACP (n-C16:0ACP) + Oxidized ferredoxin + O2 + 4 NADPH => cis-hexadec-9-enoyl-[acyl-carrier protein] ((9Z)-n-C16:1) + Reduced ferredoxin + 2 H2O + 4 NADP+  (chloroplast)
   Genes: Cre13.g577100.t1.2 and ((Cre17.g701700.t1.2 or Cre17.g701700.t2.1) or Cre14.g630883.t1.1) and (Cre16.g658400.t1.2 or Cre17.g700950.t1.2 or Cre03.g183850.t1.2 or Cre06.g306350.t1.2 or Cre07.g334800.t2.1)

49. fatty-acyl-ACP hydrolase ((9Z)-n-C16:1), EC 3.1.2.14
   cis-hexadec-9-enoyl-[acyl-carrier protein] ((9Z)-n-C16:1) + H2O => acyl carrier protein + Hexadecenoate (16:1(9Z)) + H+  (chloroplast)
   Genes: Cre13.g577100.t1.2 and (Cre06.g256750.t1.2 or Cre09.g388900.t1.2)

50. fatty-acyl-ACP hydrolase (n-C16:0), EC 3.1.2.14
   Palmitoyl-ACP (n-C16:0ACP) + H2O => acyl carrier protein + Hexadecanoate (n-C16:0) + H+  (chloroplast)
   Genes: Cre13.g577100.t1.2 and (Cre17.g722150.t1.2 or Cre06.g256750.t1.2 or Cre09.g388900.t1.2)

51. enoyl-[acyl-carrier-protein] reductase (NADPH) (n-C16:0), EC 1.3.1.10
   trans-Hexadec-2-enoyl-[acyl-carrier protein] + NADPH + H+ => Palmitoyl-ACP (n-C16:0ACP) + NADP+  (chloroplast)
   Genes: Cre13.g577100.t1.2 and (Cre01.g035350.t1.2 or Cre17.g722150.t1.2)

52. fatty-acyl-ACP hydrolase (n-C14:0), EC 3.1.2.14
   Myristoyl-ACP (n-C14:0ACP) + H2O => acyl carrier protein + tetradecanoate (n-C14:0) + H+  (chloroplast)
   Genes: Cre13.g577100.t1.2 and (Cre06.g256750.t1.2 or Cre09.g388900.t1.2)

53. enoyl-[acyl-carrier-protein] reductase (NADPH) (n-C14:0), EC 2.3.1.86
   trans-Tetradec-2-enoyl-[acyl-carrier protein] + NADPH + H+ => Myristoyl-ACP (n-C14:0ACP) + NADP+  (chloroplast)
   Genes: Cre13.g577100.t1.2 and (Cre01.g035350.t1.2 or Cre17.g722150.t1.2)

54. fatty-acyl-ACP hydrolase (n-C12:0), EC 3.1.2.21
   Dodecanoyl-ACP (n-C12:0ACP) + H2O => acyl carrier protein + Dodecanoate (n-C12:0) + H+  (chloroplast)
   Genes: Cre13.g577100.t1.2 and (Cre06.g256750.t1.2 or Cre09.g388900.t1.2)

55. enoyl-[acyl-carrier-protein] reductase (NADPH) (n-C12:0), EC 2.3.1.86
   trans-Dodec-2-enoyl-[acyl-carrier protein] + NADPH + H+ => Dodecanoyl-ACP (n-C12:0ACP) + NADP+  (chloroplast)
   Genes: Cre13.g577100.t1.2 and (Cre01.g035350.t1.2 or Cre17.g722150.t1.2)

56. fatty-acyl-ACP hydrolase (n-C10:0), EC 3.1.2.21
   Decanoyl-ACP (n-C10:0ACP) + H2O => acyl carrier protein + Decanoate (n-C10:0) + H+  (chloroplast)
   Genes: Cre13.g577100.t1.2 and (Cre06.g256750.t1.2 or Cre09.g388900.t1.2)

57. enoyl-[acyl-carrier-protein] reductase (NADPH) (n-C10:0), EC 2.3.1.86
   trans-Dec-2-enoyl-[acyl-carrier protein] + NADPH + H+ => Decanoyl-ACP (n-C10:0ACP) + NADP+  (chloroplast)
   Genes: Cre13.g577100.t1.2 and (Cre01.g035350.t1.2 or Cre17.g722150.t1.2)

58. acetyl-CoA carboxylase (biotin-dependent), EC 6.4.1.2
   Acetyl-CoA + Carboxybiotin-carboxyl-carrier protein + H+ <=> Malonyl-CoA + Holo-[carboxylase]  (chloroplast)
   Genes: (Cre17.g715250.t1.2 or Cre08.g373050.t1.1) and (Cre12.g484000.t1.2 or Cre12.g519100.t1.2 or Cre08.g359350.t1.2)

59. biotin carboxylase, EC 6.3.4.14, 6.4.1.1
   ATP + Holo-[carboxylase] + Bicarbonate => ADP + Phosphate + Carboxybiotin-carboxyl-carrier protein + H+  (chloroplast)
   Genes: Cre08.g359350.t1.2 and (Cre08.g373050.t1.1 or Cre17.g715250.t1.2)

60. acetyl-CoA carboxylase (biotin-dependent)
   Acetyl-CoA + Carboxybiotin-carboxyl-carrier protein + H+ <=> Malonyl-CoA + Holo-[carboxylase]  (mitochondria)
   Genes: Cre17.g715250.t1.2 and (Cre12.g484000.t1.2 or Cre12.g519100.t1.2 or Cre08.g359350.t1.2)

61. biotin carboxylase
   ATP + Holo-[carboxylase] + Bicarbonate => ADP + Phosphate + Carboxybiotin-carboxyl-carrier protein + H+  (mitochondria)
   Genes: Cre08.g359350.t1.2 and (Cre08.g373050.t1.1 or Cre17.g715250.t1.2)

62. malonyl-CoA:[acyl-carrier-protein] S-malonyltransferase, EC 2.3.1.-, 2.3.1.0, 2.3.1.39
   Malonyl-CoA + acyl carrier protein <=> CoA + Malonyl-[acyl-carrier protein]  (mitochondria)
   Genes: Cre13.g577100.t1.2 and (Cre14.g621650.t1.1 or Cre17.g722150.t1.2 or Cre02.g088250.t1.2)

Genes: Cre13.g577100.t1.2, Cre17.g722150.t1.2, Cre03.g208050.t1.2, Cre03.g172000.t1.2, Cre03.g213313.t1.1, Cre01.g047600.t1.2, Cre17.g715250.t1.2, Cre08.g373050.t1.1, Cre12.g484000.t1.2, Cre12.g519100.t1.2, Cre08.g359350.t1.2, Cre14.g621650.t1.1, Cre02.g088250.t1.2, Cre10.g438050.t1.1, Cre04.g216950.t1.2, Cre07.g335300.t1.2, Cre11.g467723.t1.1, Cre11.g467723.t2.1, Cre17.g701700.t1.2, Cre17.g701700.t2.1, Cre14.g630883.t1.1, Cre16.g658400.t1.2, Cre17.g700950.t1.2, Cre03.g183850.t1.2, Cre06.g306350.t1.2, Cre07.g334800.t2.1, Cre06.g294950.t1.1, Cre01.g035350.t1.2, Cre06.g256750.t1.2, Cre09.g388900.t1.2

Subsystem: Fatty acid biosynthesis